Biosynthesis of secondary metabolites - Dyadobacter chenhuakuii (part 3 of 3)
KEGG pathway dyc01110
Organism: Dyadobacter chenhuakuii (Prokaryotes > Bacteria > Bacteroidota > Dyadobacter)
The steps and any description are KEGG's general ones. This genome's genes are matched to them by orthology.

[Further reactions]
  sn-Glycerol 3-phosphate <=> 1-Acyl-sn-glycerol 3-phosphate. Acyl phosphate + sn-Glycerol 3-phosphate <=> 1-Acyl-sn-glycerol 3-phosphate + Orthophosphate (R12241, EC 2.3.1.275). Catalysed by acyl phosphate:glycerol-3-phosphate acyltransferase: plsY (NFI80_18830).
  D-Ribulose 5-phosphate <=> D-Xylulose 5-phosphate (R01529, EC 5.1.3.1). Catalysed by ribulose-phosphate 3-epimerase: rpe (NFI80_11745).
  2-Polyprenyl-6-methoxy-1,4-benzoquinone <=> 2-Polyprenyl-3-methyl-6-methoxy-1,4-benzoquinone. 2-Polyprenyl-6-methoxy-1,4-benzoquinone + S-Adenosyl-L-methionine <=> 2-Polyprenyl-3-methyl-6-methoxy-1,4-benzoquinone + S-Adenosyl-L-homocysteine (R08774). Catalysed by demethylmenaquinone methyltransferase / 2-methoxy-6-polyprenyl-1,4-benzoquinol methylase: ubiE.
  D-Fructose 6-phosphate <=> D-Fructose 1,6-bisphosphate. ATP + D-Fructose 6-phosphate <=> ADP + D-Fructose 1,6-bisphosphate (R00756, EC 2.7.1.11). Catalysed by 6-phosphofructokinase 1: pfkA (NFI80_21900); 6-phosphofructokinase 2: NFI80_14335.
  D-Fructose 1,6-bisphosphate <=> Glycerone phosphate + D-Glyceraldehyde 3-phosphate (R01068, EC 4.1.2.13). Catalysed by fructose-bisphosphate aldolase, class II: NFI80_10630, fbaA (NFI80_24035).
  D-Glyceraldehyde 3-phosphate <=> Glycerone phosphate (R01015, EC 5.3.1.1). Catalysed by triosephosphate isomerase (TIM): tpiA (NFI80_18120).
  D-Glyceraldehyde 3-phosphate <=> 3-Phospho-D-glyceroyl phosphate. D-Glyceraldehyde 3-phosphate + Orthophosphate + NAD+ <=> 3-Phospho-D-glyceroyl phosphate + NADH + H+ (R01061, EC 1.2.1.12). Catalysed by glyceraldehyde 3-phosphate dehydrogenase (phosphorylating): gap (NFI80_06515).
  D-Glyceraldehyde 3-phosphate + D-Fructose 6-phosphate <=> D-Erythrose 4-phosphate + D-Xylulose 5-phosphate. D-Fructose 6-phosphate + D-Glyceraldehyde 3-phosphate <=> D-Erythrose 4-phosphate + D-Xylulose 5-phosphate (R01067, EC 2.2.1.1). Catalysed by transketolase: NFI80_04450, NFI80_04455, NFI80_11765, NFI80_11775, NFI80_22800, NFI80_22805.
  D-Glyceraldehyde 3-phosphate + Sedoheptulose 7-phosphate <=> D-Xylulose 5-phosphate + D-Ribose 5-phosphate. Sedoheptulose 7-phosphate + D-Glyceraldehyde 3-phosphate <=> D-Ribose 5-phosphate + D-Xylulose 5-phosphate (R01641, EC 2.2.1.1). Catalysed by transketolase: NFI80_04450, NFI80_04455, NFI80_11765, NFI80_11775, NFI80_22800, NFI80_22805.
  D-Ribose 5-phosphate <=> 5-Phospho-alpha-D-ribose 1-diphosphate. ATP + D-Ribose 5-phosphate <=> AMP + 5-Phospho-alpha-D-ribose 1-diphosphate (R01049, EC 2.7.6.1). Catalysed by ribose-phosphate pyrophosphokinase: NFI80_05195.
  D-Ribose 5-phosphate <=> D-Ribulose 5-phosphate (R01056, EC 5.3.1.6). Catalysed by ribose 5-phosphate isomerase B: NFI80_09875, rpiB (NFI80_12835).
  D-Glyceraldehyde 3-phosphate + Sedoheptulose 7-phosphate <=> D-Erythrose 4-phosphate + D-Fructose 6-phosphate. Sedoheptulose 7-phosphate + D-Glyceraldehyde 3-phosphate <=> D-Erythrose 4-phosphate + D-Fructose 6-phosphate (R08575, EC 2.2.1.2). Catalysed by transaldolase: fsa (NFI80_12040), tal (NFI80_22385).
  D-Fructose 6-phosphate <=> D-Fructose 1,6-bisphosphate. D-Fructose 1,6-bisphosphate + H2O <=> D-Fructose 6-phosphate + Orthophosphate (R00762, EC 3.1.3.11). Catalysed by fructose-1,6-bisphosphatase I: fbp (NFI80_04485).
  2-Oxoadipate <=> Glutaryl-CoA. 2-Oxoadipate + CoA + NAD+ <=> Glutaryl-CoA + CO2 + NADH + H+ (R01933, EC 1.2.1.-). Catalysed by dihydrolipoyl dehydrogenase: lpdA; 2-oxoglutarate dehydrogenase E2 component (dihydrolipoamide succinyltransferase): NFI80_05355, odhB.
  Glutaryl-CoA <=> Crotonoyl-CoA. Glutaryl-CoA + Electron-transferring flavoprotein <=> Crotonoyl-CoA + Reduced electron-transferring flavoprotein + CO2 (R02488, EC 1.3.8.6). Catalysed by glutaryl-CoA dehydrogenase: NFI80_10680, NFI80_24275.
  Deacetylcephalosporin C <=> Cephalosporin C. Cephalosporin C + H2O <=> Deacetylcephalosporin C + Acetate (R03062, EC 3.1.1.41). Catalysed by cephalosporin-C deacetylase: NFI80_06185.
  Cephalosporin C <=> (7R)-7-(5-Carboxy-5-oxopentanoyl)aminocephalosporinate. Cephalosporin C + H2O + Oxygen <=> (7R)-7-(5-Carboxy-5-oxopentanoyl)aminocephalosporinate + Ammonia + Hydrogen peroxide (R07400, EC 1.4.3.3). Catalysed by D-amino-acid oxidase: NFI80_13505.
  Indole <=> L-Tryptophan. L-Serine + Indole <=> L-Tryptophan + H2O (R00674, EC 4.2.1.20). Catalysed by tryptophan synthase alpha chain: trpA; tryptophan synthase beta chain: trpB.
  L-Arginine <=> L-Citrulline. L-Arginine + H2O <=> L-Citrulline + Ammonia (R00552, EC 3.5.3.6). Catalysed by arginine deiminase: NFI80_25005.
  L-Arginine <=> Agmatine. L-Arginine <=> Agmatine + CO2 (R00566, EC 4.1.1.19). Catalysed by arginine decarboxylase: NFI80_20340.
  Agmatine <=> N-Carbamoylputrescine. Agmatine + H2O <=> N-Carbamoylputrescine + Ammonia (R01416, EC 3.5.3.12). Catalysed by agmatine deiminase: NFI80_24310.
  Agmatine <=> N1-[(S)-3-amino-3-carboxypropyl]agmatine. N1-[(S)-3-amino-3-carboxypropyl]agmatine + NADP+ + H2O <=> Agmatine + L-Aspartate 4-semialdehyde + NADPH + H+ (R13291, EC 1.5.1.55). Catalysed by carboxyaminopropylagmatine dehydrogenase: NFI80_23020.
  N1-[(S)-3-amino-3-carboxypropyl]agmatine <=> N1-(3-Aminopropyl)agmatine. N1-[(S)-3-amino-3-carboxypropyl]agmatine <=> N1-(3-Aminopropyl)agmatine + CO2 (R13284, EC 4.1.1.127). Catalysed by carboxyaminopropylagmatine decarboxylase: nspC (NFI80_07010).
  Propanoyl-CoA <=> (S)-Methylmalonyl-CoA. ATP + Propanoyl-CoA + HCO3- <=> ADP + Orthophosphate + (S)-Methylmalonyl-CoA (R01859, EC 6.4.1.3). Catalysed by propionyl-CoA carboxylase beta subunit: NFI80_22605.
  Prephenate <=> 3-(4-Hydroxyphenyl)pyruvate. Prephenate + NAD+ <=> 3-(4-Hydroxyphenyl)pyruvate + CO2 + NADH + H+ (R01728, EC 1.3.1.12). Catalysed by prephenate dehydrogenase: NFI80_21785.
  Isocitrate <=> Oxalosuccinate. Isocitrate + NADP+ <=> Oxalosuccinate + NADPH + H+ (R01899, EC 1.1.1.42). Catalysed by isocitrate dehydrogenase: NFI80_18870.
  Oxalosuccinate <=> 2-Oxoglutarate. Oxalosuccinate <=> 2-Oxoglutarate + CO2 (R00268, EC 1.1.1.42). Catalysed by isocitrate dehydrogenase: NFI80_18870.
  (S)-Malate <=> Oxaloacetate. (S)-Malate + Quinone <=> Oxaloacetate + Hydroquinone (R00361, EC 1.1.5.4). Catalysed by malate dehydrogenase (quinone): NFI80_14495.
  (S)-Malate <=> Fumarate. (S)-Malate <=> Fumarate + H2O (R01082, EC 4.2.1.2). Catalysed by fumarate hydratase, class II: fumC (NFI80_23365).
  D-Glucose 1-phosphate <=> ADP-glucose. ADP-glucose + H2O <=> AMP + D-Glucose 1-phosphate (R00951, EC 3.6.1.21). Catalysed by ADP-sugar diphosphatase: NFI80_09135.
  D-Glucose 1-phosphate <=> alpha-D-Glucose 6-phosphate (R00959, EC 5.4.2.2). Catalysed by phosphoglucomutase: NFI80_12530.
  alpha-D-Glucose 6-phosphate <=> beta-D-Glucose 6-phosphate (R02739, EC 5.3.1.9). Catalysed by glucose-6-phosphate isomerase: pgi (NFI80_04770).
  beta-D-Glucose 6-phosphate <=> D-Glucono-1,5-lactone 6-phosphate. beta-D-Glucose 6-phosphate + NADP+ <=> D-Glucono-1,5-lactone 6-phosphate + NADPH + H+ (R02736, EC 1.1.1.363, 1.1.1.49). Catalysed by glucose-6-phosphate 1-dehydrogenase: zwf (NFI80_01165).
  D-Glucono-1,5-lactone 6-phosphate <=> 6-Phospho-D-gluconate. D-Glucono-1,5-lactone 6-phosphate + H2O <=> 6-Phospho-D-gluconate (R02035, EC 3.1.1.31). Catalysed by 6-phosphogluconolactonase: pgl (NFI80_01170); 6-phosphogluconolactonase: NFI80_03240, NFI80_21885.
  6-Phospho-D-gluconate <=> D-Ribulose 5-phosphate. 6-Phospho-D-gluconate + NADP+ <=> D-Ribulose 5-phosphate + CO2 + NADPH + H+ (R01528, EC 1.1.1.44). Catalysed by 6-phosphogluconate dehydrogenase: gndA (NFI80_01160).
  6-Phospho-D-gluconate <=> D-Ribulose 5-phosphate. 6-Phospho-D-gluconate + NAD+ <=> D-Ribulose 5-phosphate + CO2 + NADH + H+ (R10221, EC 1.1.1.343). Catalysed by 6-phosphogluconate dehydrogenase: gndA.
  beta-D-Glucose 6-phosphate <=> D-Glucono-1,5-lactone 6-phosphate. beta-D-Glucose 6-phosphate + NAD+ <=> D-Glucono-1,5-lactone 6-phosphate + NADH + H+ (R10907, EC 1.1.1.363). Catalysed by glucose-6-phosphate 1-dehydrogenase: zwf.
  alpha-D-Glucose 6-phosphate <=> beta-D-Fructose 6-phosphate (R02740, EC 5.3.1.9). Catalysed by glucose-6-phosphate isomerase: pgi.
  alpha-D-Glucose 6-phosphate <=> D-Fructose 6-phosphate (R13199, EC 5.3.1.9). Catalysed by glucose-6-phosphate isomerase: pgi.
  D-Glucose 1-phosphate <=> D-Glucose 6-phosphate (R08639, EC 5.4.2.2). Catalysed by phosphoglucomutase: NFI80_12530.
  D-Glucose 6-phosphate <=> D-Glucose. ATP + D-Glucose <=> ADP + D-Glucose 6-phosphate (R00299, EC 2.7.1.2). Catalysed by glucokinase: NFI80_01115, NFI80_17710.
  D-Glucono-1,5-lactone <=> D-Gluconic acid. D-Glucono-1,5-lactone + H2O <=> D-Gluconic acid (R01519, EC 3.1.1.17). Catalysed by gluconolactonase: NFI80_03285, NFI80_13460.
  D-Gluconic acid <=> 6-Phospho-D-gluconate. ATP + D-Gluconic acid <=> ADP + 6-Phospho-D-gluconate (R01737, EC 2.7.1.12). Catalysed by gluconokinase: NFI80_13175.
  D-Glucose <=> D-Glucono-1,5-lactone. D-Glucose + Ubiquinone <=> D-Glucono-1,5-lactone + Ubiquinol (R06620, EC 1.1.5.2). Catalysed by quinoprotein glucose dehydrogenase: NFI80_06210, NFI80_09605, NFI80_12465, NFI80_14065.
  D-Glucose 6-phosphate <=> D-Fructose 6-phosphate (R00771, EC 5.3.1.9). Catalysed by glucose-6-phosphate isomerase: pgi.
  D-Glucose 6-phosphate <=> 1D-myo-Inositol 3-phosphate (R07324, EC 5.5.1.4). Catalysed by myo-inositol-1-phosphate synthase: NFI80_04300.
  1D-myo-Inositol 3-phosphate <=> myo-Inositol. 1D-myo-Inositol 3-phosphate + H2O <=> myo-Inositol + Orthophosphate (R01187, EC 3.1.3.25). Catalysed by myo-inositol-1(or 4)-monophosphatase: NFI80_12275.
  myo-Inositol <=> 2,4,6/3,5-Pentahydroxycyclohexanone. myo-Inositol + NAD+ <=> 2,4,6/3,5-Pentahydroxycyclohexanone + NADH + H+ (R01183, EC 1.1.1.18). Catalysed by myo-inositol 2-dehydrogenase / D-chiro-inositol 1-dehydrogenase: iolG (NFI80_10620).
  Starch <=> D-Glucose 1-phosphate. Starch + Orthophosphate <=> Amylose + D-Glucose 1-phosphate (R02111, EC 2.4.1.1). Catalysed by glycogen phosphorylase: glgP (NFI80_21375).
  Starch <=> Maltose + Dextrin. Starch <=> Dextrin + Maltose (R02112, EC 3.2.1.1). Catalysed by alpha-amylase: NFI80_03290, NFI80_07565; maltose alpha-D-glucosyltransferase / alpha-amylase: NFI80_04235, NFI80_09625, treS (NFI80_10440).
  Maltodextrin <=> Maltose. Maltodextrin + H2O <=> Maltose (R11262, EC 3.2.1.1). Catalysed by alpha-amylase: NFI80_03290, NFI80_07565; maltose alpha-D-glucosyltransferase / alpha-amylase: NFI80_04235, NFI80_09625, treS.
  alpha,alpha-Trehalose <=> D-Glucose. alpha,alpha-Trehalose + H2O <=> 2 D-Glucose (R00010, EC 3.2.1.28). Catalysed by alpha,alpha-trehalase: treA (NFI80_24125).
  L-Homoserine <=> O-Succinyl-L-homoserine. Succinyl-CoA + L-Homoserine <=> CoA + O-Succinyl-L-homoserine (R01777, EC 2.3.1.46). Catalysed by homoserine O-acetyltransferase/O-succinyltransferase: metX (NFI80_24135).
  Succinate <=> Succinyl-CoA. ATP + Succinate + CoA <=> ADP + Orthophosphate + Succinyl-CoA (R00405, EC 6.2.1.5). Catalysed by succinyl-CoA synthetase alpha subunit: sucD (NFI80_22910); succinyl-CoA synthetase beta subunit: sucC (NFI80_23775).
  Succinate <=> Fumarate. Quinone + Succinate <=> Hydroquinone + Fumarate (R02164, EC 1.3.5.1). Catalysed by succinate dehydrogenase flavoprotein subunit: NFI80_17655; succinate dehydrogenase iron-sulfur subunit: NFI80_17650; succinate dehydrogenase cytochrome b subunit: NFI80_17660.
  L-Threonine <=> Glycine. L-Threonine <=> Glycine + Acetaldehyde (R00751, EC 4.1.2.48). Catalysed by threonine aldolase: NFI80_13495.
  L-Threonine <=> 2-Oxobutanoate. L-Threonine <=> 2-Oxobutanoate + Ammonia (R00996, EC 4.3.1.19). Catalysed by threonine dehydratase: ilvA.
  Links Echinenone and 3'-Hydroxyechinenone. Echinenone + 2 Reduced ferredoxin + H+ + Oxygen <=> 3'-Hydroxyechinenone + 2 Oxidized ferredoxin + H2O (R07561, EC 1.14.15.24). Catalysed by beta-carotene 3-hydroxylase: NFI80_09525.
  Links 3'-Hydroxyechinenone and Adonixanthin. 3'-Hydroxyechinenone + 2 Reduced ferredoxin + H+ + Oxygen <=> Adonixanthin + 2 Oxidized ferredoxin + H2O (R07569, EC 1.14.15.24). Catalysed by beta-carotene 3-hydroxylase: NFI80_09525.
  Echinenone <=> 3-Hydroxyechinenone. Echinenone + 2 Reduced ferredoxin + H+ + Oxygen <=> 3-Hydroxyechinenone + 2 Oxidized ferredoxin + H2O (R07562, EC 1.14.15.24). Catalysed by beta-carotene 3-hydroxylase: NFI80_09525.
  3-Hydroxyechinenone <=> Adonixanthin. 3-Hydroxyechinenone + 2 Reduced ferredoxin + H+ + Oxygen <=> Adonixanthin + 2 Oxidized ferredoxin + H2O (R07570, EC 1.14.15.24). Catalysed by beta-carotene 3-hydroxylase: NFI80_09525.
  Penicillin <=> 6-Aminopenicillanate. Penicillin + H2O <=> Carboxylate + 6-Aminopenicillanate (R02170, EC 3.5.1.11). Catalysed by penicillin G amidase: NFI80_17635.
  Penicillin <=> Penicilloic acid. Penicillin + H2O <=> Penicilloic acid (R06363, EC 3.5.2.6). Catalysed by beta-lactamase class A: bla (NFI80_24050).
  Fe-coproporphyrin III <=> Coproporphyrin III. Fe-coproporphyrin III + 2 H+ <=> Coproporphyrin III + Fe2+ (R11329, EC 4.99.1.9). Catalysed by protoporphyrin/coproporphyrin ferrochelatase: hemH.
  Aminofructose 6-phosphate <=> Iminoerythrose 4-phosphate. Aminofructose 6-phosphate + D-Ribose 5-phosphate <=> Iminoerythrose 4-phosphate + Sedoheptulose 7-phosphate (R06590, EC 2.2.1.1). Catalysed by transketolase: NFI80_04450, NFI80_04455, NFI80_11765, NFI80_11775, NFI80_22800, NFI80_22805.
  4,4'-Diaponeurosporene <=> 4,4'-Diaponeurosporenic acid. 4,4'-Diaponeurosporene + 3 Reduced acceptor + 3 Oxygen <=> 4,4'-Diaponeurosporenic acid + 3 Acceptor + 4 H2O (R07654). Catalysed by diapolycopene oxygenase: crtI (NFI80_00625).
  4,4'-Diapolycopene <=> 4,4'-Diapolycopenedial. 4,4'-Diapolycopene + 4 Reduced acceptor + 4 Oxygen <=> 4,4'-Diapolycopenedial + 4 Acceptor + 6 H2O (R09671, EC 1.14.99.44). Catalysed by diapolycopene oxygenase: crtI.
  AMP <=> ADP. ATP + AMP <=> 2 ADP (R00127, EC 2.7.4.3). Catalysed by adenylate kinase: NFI80_16990.
  IMP <=> 1-(5'-Phosphoribosyl)-5-formamido-4-imidazolecarboxamide. IMP + H2O <=> 1-(5'-Phosphoribosyl)-5-formamido-4-imidazolecarboxamide (R01127, EC 3.5.4.10). Catalysed by phosphoribosylaminoimidazolecarboxamide formyltransferase / IMP cyclohydrolase: purH (NFI80_22075).
  IMP <=> Xanthosine 5'-phosphate. IMP + NAD+ + H2O <=> Xanthosine 5'-phosphate + NADH + H+ (R01130, EC 1.1.1.205). Catalysed by IMP dehydrogenase: guaB (NFI80_14940).
  Xanthosine 5'-phosphate <=> Xanthine. Xanthosine 5'-phosphate + Diphosphate <=> Xanthine + 5-Phospho-alpha-D-ribose 1-diphosphate (R02142, EC 2.4.2.8). Catalysed by hypoxanthine phosphoribosyltransferase: hpt (NFI80_18815).
  Xanthosine 5'-phosphate <=> Xanthosine. Xanthosine 5'-phosphate + H2O <=> Xanthosine + Orthophosphate (R02719, EC 3.1.3.5). Catalysed by 5'-nucleotidase: NFI80_06280; 5'/3'-nucleotidase: surE (NFI80_05125), surE (NFI80_05440).
  L-Asparagine <=> L-Aspartate. L-Asparagine + H2O <=> L-Aspartate + Ammonia (R00485, EC 3.5.1.1). Catalysed by L-asparaginase: NFI80_02565; L-asparaginase / beta-aspartyl-peptidase: NFI80_09980.
  Sulfate <=> Adenylyl sulfate. ATP + Sulfate <=> Diphosphate + Adenylyl sulfate (R00529, EC 2.7.7.4). Catalysed by sulfate adenylyltransferase subunit 1: NFI80_24380; sulfate adenylyltransferase subunit 2: cysD (NFI80_24385).
  L-Asparagine <=> L-Aspartate. ATP + L-Aspartate + L-Glutamine + H2O <=> AMP + Diphosphate + L-Asparagine + L-Glutamate (R00578, EC 6.3.5.4). Catalysed by asparagine synthase (glutamine-hydrolysing): asnB (NFI80_24010).
  N-Acetylornithine <=> L-Ornithine. N-Acetylornithine + H2O <=> Acetate + L-Ornithine (R00669, EC 3.5.1.16). Catalysed by acetylornithine deacetylase: NFI80_15015.
  Ethanol <=> Acetaldehyde. Ethanol + NADP+ <=> Acetaldehyde + NADPH + H+ (R00746, EC 1.1.1.2). Catalysed by alcohol dehydrogenase (NADP+): NFI80_03945, NFI80_16080.
  5-Phosphoribosylamine <=> 5-Phospho-alpha-D-ribose 1-diphosphate. 5-Phosphoribosylamine + Diphosphate + L-Glutamate <=> L-Glutamine + 5-Phospho-alpha-D-ribose 1-diphosphate + H2O (R01072, EC 2.4.2.14). Catalysed by amidophosphoribosyltransferase: NFI80_17205.
  L-Leucine <=> 4-Methyl-2-oxopentanoate. L-Leucine + 2-Oxoglutarate <=> 4-Methyl-2-oxopentanoate + L-Glutamate (R01090, EC 2.6.1.42). Catalysed by branched-chain amino acid aminotransferase: NFI80_21020.
  Butanoyl-CoA <=> Crotonoyl-CoA. Butanoyl-CoA + FAD <=> FADH2 + Crotonoyl-CoA (R01175, EC 1.3.8.1). Catalysed by butyryl-CoA dehydrogenase: NFI80_22470.
  alpha-D-Glucose <=> beta-D-Glucose (R01602, EC 5.1.3.3). Catalysed by aldose 1-epimerase: NFI80_12070, NFI80_23345.
  beta-D-Glucose <=> beta-D-Glucose 6-phosphate. ATP + beta-D-Glucose <=> ADP + beta-D-Glucose 6-phosphate (R01600, EC 2.7.1.2). Catalysed by glucokinase: NFI80_01115, NFI80_17710.
  alpha-D-Glucose <=> alpha-D-Glucose 6-phosphate. ATP + alpha-D-Glucose <=> ADP + alpha-D-Glucose 6-phosphate (R01786, EC 2.7.1.2). Catalysed by glucokinase: NFI80_01115, NFI80_17710.
  N-Acetylornithine <=> N-Acetyl-L-glutamate 5-semialdehyde. N-Acetylornithine + 2-Oxoglutarate <=> N-Acetyl-L-glutamate 5-semialdehyde + L-Glutamate (R02283, EC 2.6.1.11). Catalysed by acetylornithine/N-succinyldiaminopimelate aminotransferase: NFI80_15050.
  Bilirubin beta-diglucuronide <=> D-Urobilinogen. Bilirubin beta-diglucuronide + 2 H2O + 3 Reduced acceptor <=> D-Urobilinogen + 2 D-Glucuronate + 3 Acceptor (R04979, EC 3.2.1.31). Catalysed by beta-glucuronidase: NFI80_24410.
  Prunasin <=> Mandelonitrile. Prunasin + H2O <=> Mandelonitrile + D-Glucose (R02558, EC 3.2.1.21). Catalysed by beta-glucosidase: NFI80_12860.
  Prunasin <=> Amygdalin. Prunasin + D-Glucose <=> Amygdalin + H2O (R02985, EC 3.2.1.21). Catalysed by beta-glucosidase: NFI80_12860.
  (S)-2-Methylbutanoyl-CoA <=> 2-Methylbut-2-enoyl-CoA. (S)-2-Methylbutanoyl-CoA + Acceptor <=> 2-Methylbut-2-enoyl-CoA + Reduced acceptor (R03172, EC 1.3.8.1). Catalysed by butyryl-CoA dehydrogenase: NFI80_22470.
  5-Phosphoribosylamine <=> 5'-Phosphoribosylglycinamide. ATP + 5-Phosphoribosylamine + Glycine <=> ADP + Orthophosphate + 5'-Phosphoribosylglycinamide (R04144, EC 6.3.4.13). Catalysed by phosphoribosylamine---glycine ligase: purD (NFI80_19540).
  5'-Phosphoribosylglycinamide <=> 5'-Phosphoribosyl-N-formylglycinamide. 10-Formyltetrahydrofolate + 5'-Phosphoribosylglycinamide <=> Tetrahydrofolate + 5'-Phosphoribosyl-N-formylglycinamide (R04325, EC 2.1.2.2). Catalysed by phosphoribosylglycinamide formyltransferase 1: purN (NFI80_03030).
  5'-Phosphoribosyl-N-formylglycinamide <=> 2-(Formamido)-N1-(5'-phosphoribosyl)acetamidine. ATP + 5'-Phosphoribosyl-N-formylglycinamide + L-Glutamine + H2O <=> ADP + Orthophosphate + 2-(Formamido)-N1-(5'-phosphoribosyl)acetamidine + L-Glutamate (R04463, EC 6.3.5.3). Catalysed by phosphoribosylformylglycinamidine synthase: purL (NFI80_02050).
  2-(Formamido)-N1-(5'-phosphoribosyl)acetamidine <=> Aminoimidazole ribotide. ATP + 2-(Formamido)-N1-(5'-phosphoribosyl)acetamidine <=> ADP + Orthophosphate + Aminoimidazole ribotide (R04208, EC 6.3.3.1). Catalysed by phosphoribosylformylglycinamidine cyclo-ligase: NFI80_16550.
  Aminoimidazole ribotide <=> 5-Carboxyamino-1-(5-phospho-D-ribosyl)imidazole. ATP + Aminoimidazole ribotide + HCO3- <=> ADP + Orthophosphate + 5-Carboxyamino-1-(5-phospho-D-ribosyl)imidazole (R07404, EC 6.3.4.18). Catalysed by 5-(carboxyamino)imidazole ribonucleotide synthase: NFI80_24955.
  5-Carboxyamino-1-(5-phospho-D-ribosyl)imidazole <=> 1-(5-Phospho-D-ribosyl)-5-amino-4-imidazolecarboxylate (R07405, EC 5.4.99.18). Catalysed by 5-(carboxyamino)imidazole ribonucleotide mutase: purE (NFI80_24950).
  1-(5-Phospho-D-ribosyl)-5-amino-4-imidazolecarboxylate <=> 1-(5'-Phosphoribosyl)-5-amino-4-(N-succinocarboxamide)-imidazole. ATP + 1-(5-Phospho-D-ribosyl)-5-amino-4-imidazolecarboxylate + L-Aspartate <=> ADP + Orthophosphate + 1-(5'-Phosphoribosyl)-5-amino-4-(N-succinocarboxamide)-imidazole (R04591, EC 6.3.2.6). Catalysed by phosphoribosylaminoimidazole-succinocarboxamide synthase: NFI80_02600.
  1-(5'-Phosphoribosyl)-5-amino-4-(N-succinocarboxamide)-imidazole <=> 1-(5'-Phosphoribosyl)-5-amino-4-imidazolecarboxamide. 1-(5'-Phosphoribosyl)-5-amino-4-(N-succinocarboxamide)-imidazole <=> Fumarate + 1-(5'-Phosphoribosyl)-5-amino-4-imidazolecarboxamide (R04559, EC 4.3.2.2). Catalysed by adenylosuccinate lyase: purB (NFI80_19355).
  1-(5'-Phosphoribosyl)-5-amino-4-imidazolecarboxamide <=> 1-(5'-Phosphoribosyl)-5-formamido-4-imidazolecarboxamide. 10-Formyltetrahydrofolate + 1-(5'-Phosphoribosyl)-5-amino-4-imidazolecarboxamide <=> Tetrahydrofolate + 1-(5'-Phosphoribosyl)-5-formamido-4-imidazolecarboxamide (R04560, EC 2.1.2.3). Catalysed by phosphoribosylaminoimidazolecarboxamide formyltransferase / IMP cyclohydrolase: purH.
  2-Octaprenyl-6-methoxy-1,4-benzoquinone <=> 2-Octaprenyl-3-methyl-6-methoxy-1,4-benzoquinone. 2-Octaprenyl-6-methoxy-1,4-benzoquinone + S-Adenosyl-L-methionine <=> 2-Octaprenyl-3-methyl-6-methoxy-1,4-benzoquinone + S-Adenosyl-L-homocysteine (R04990). Catalysed by demethylmenaquinone methyltransferase / 2-methoxy-6-polyprenyl-1,4-benzoquinol methylase: ubiE.
  UDP-glucose <=> D-Glucose 1-phosphate. UTP + D-Glucose 1-phosphate <=> Diphosphate + UDP-glucose (R00289, EC 2.7.7.9). Catalysed by UTP--glucose-1-phosphate uridylyltransferase: galU (NFI80_14050).
  UDP-glucose <=> Amylose. UDP-glucose + Amylose <=> UDP + Amylose (R00292, EC 2.4.1.11). Catalysed by glycogen synthase: NFI80_18845.
  D-Fructose <=> D-Fructose 6-phosphate. ATP + D-Fructose <=> ADP + D-Fructose 6-phosphate (R00760, EC 2.7.1.4). Catalysed by fructokinase: NFI80_10545, NFI80_11050.
  Sucrose <=> D-Fructose. Sucrose + H2O <=> D-Fructose + D-Glucose (R00801, EC 3.2.1.20). Catalysed by alpha-glucosidase: NFI80_02830.
  UDP-glucose <=> alpha,alpha'-Trehalose 6-phosphate. UDP-glucose + alpha-D-Glucose 6-phosphate <=> UDP + alpha,alpha'-Trehalose 6-phosphate (R02737, EC 2.4.1.15). Catalysed by trehalose 6-phosphate synthase/phosphatase: NFI80_06405.
  alpha,alpha'-Trehalose 6-phosphate <=> alpha,alpha-Trehalose. alpha,alpha'-Trehalose 6-phosphate + H2O <=> alpha,alpha-Trehalose + Orthophosphate (R02778, EC 3.1.3.12). Catalysed by trehalose 6-phosphate synthase/phosphatase: NFI80_06405.
  Enzyme N6-(dihydrolipoyl)lysine + NAD+ <=> Enzyme N6-(lipoyl)lysine + NADH + H+ (R07618, EC 1.8.1.4). Catalysed by dihydrolipoyl dehydrogenase: lpdA.

[Other genes on the map]
  plsX (NFI80_16705): phosphate acyltransferase PlsX [K03621; EC 2.3.1.274]
  NFI80_24345: carbon-nitrogen hydrolase [K12251; EC 3.5.1.53]
  NFI80_13525: VCBS repeat-containing protein [K21162]

[Modules complete in this genome]
  Lysine biosynthesis, DAP aminotransferase pathway, aspartate => lysine (M00527)
  Valine/isoleucine biosynthesis, pyruvate => valine / 2-oxobutanoate => isoleucine (M00019)
  Cysteine biosynthesis, serine => cysteine (M00021)
  Tryptophan biosynthesis, chorismate => tryptophan (M00023)
  C10-C20 isoprenoid biosynthesis, bacteria (M00364)
  Histidine biosynthesis, PRPP => histidine (M00026)
  Threonine biosynthesis, aspartate => homoserine => threonine (M00018)
  Heme biosynthesis, plants and bacteria, glutamate => heme (M00121)
  C5 isoprenoid biosynthesis, non-mevalonate pathway (M00096)
  Leucine biosynthesis, 2-oxoisovalerate => 2-oxoisocaproate (M00432)
  dTDP-L-Rha biosynthesis, Glc-1P => dTDP-L-Rha (M00793)

[Related pathways]
  Glycolysis / Gluconeogenesis; Citrate cycle (TCA cycle); Pentose phosphate pathway; Ascorbate and aldarate metabolism; Ubiquinone and other terpenoid-quinone biosynthesis; Arginine biosynthesis; Purine metabolism; Alanine, aspartate and glutamate metabolism; Glycine, serine and threonine metabolism; Monobactam biosynthesis; Cysteine and methionine metabolism; Valine, leucine and isoleucine degradation; Valine, leucine and isoleucine biosynthesis; Lysine biosynthesis; Penicillin and cephalosporin biosynthesis; Carbapenem biosynthesis; Histidine metabolism; Tryptophan metabolism; Phenylalanine, tyrosine and tryptophan biosynthesis; Novobiocin biosynthesis; Cyanoamino acid metabolism; Starch and sucrose metabolism; Streptomycin biosynthesis; Polyketide sugar unit biosynthesis; Acarbose and validamycin biosynthesis; Glycerophospholipid metabolism; alpha-Linolenic acid metabolism; Glyoxylate and dicarboxylate metabolism; Butanoate metabolism; Riboflavin metabolism; Pantothenate and CoA biosynthesis; Porphyrin metabolism; Terpenoid backbone biosynthesis; Carotenoid biosynthesis; Biosynthesis of various plant secondary metabolites
